Nucleotide interconversion in Enterococcus faecalis T20
Subsystem of AGORA2 Enterococcus faecalis T20, a genome-scale metabolic model of Enterococcus faecalis T20, version 2.01. It holds 70 reactions and 35 genes.

- 2,3-cyclic UMP(1-) + H2O -> 3-UMP(2-) + H+ in the cytosol. 2,3-Cyclic UMP 3-nucleotidohydrolase (EC 3.1.4.16), encoded by WMA_RS03405 or WMA_RS14220.
- 2,3-Cyclic CMP + H2O -> 3-cmp + H+ in the cytosol. 2,3-Cyclic CMP 3-nucleotidohydrolase (EC 3.1.4.16), encoded by WMA_RS14220 or WMA_RS03405.
- 2,3-Cyclic AMP + H2O -> 3-AMP(2-) + H+ in the cytosol. 2,3-Cyclic AMP 3-nucleotidohydrolase (EC 3.1.4.16), encoded by WMA_RS03405 or WMA_RS14220.
- 2,3-Cyclic GMP + H2O -> 3-GMP + H+ in the cytosol. 2,3-Cyclic GMP 3-nucleotidohydrolase (EC 3.1.4.16), encoded by WMA_RS03405 or WMA_RS14220.
- AMP + ATP <-> 2 ADP in the cytosol. Adenylate Kinase (EC 2.7.4.3), encoded by 1169285.3.225_17.peg.
- AMP + triphosphate(5-) <-> ADP + Diphosphate in the cytosol. adenylate kinase (Inorganic triphosphate) (EC 2.7.4.3), encoded by WMA_RS04035.
- AMP + GTP <-> ADP + GDP in the cytosol. Adentylate Kinase (GTP) (EC 2.7.4.10, 2.7.4.4), encoded by 1169285.3.225_17.peg.
- ATP -> 3,5-cyclic AMP(1-) + Diphosphate in the cytosol. Adenylate Cyclase (EC 4.6.1.1), encoded by WMA_RS13375 or WMA_RS13375.
- ADPribose + H2O -> AMP + 2 H+ + alpha-D-Ribose 5-phosphate in the cytosol. ADPribose Diphosphatase (EC 3.6.1.13), encoded by WMA_RS13490.
- H2O + adenosine 3,5-bismonophosphate(4-) -> AMP + phosphate in the cytosol. 3, 5-Bisphosphate Nucleotidase (EC 3.1.3.7, 3.1.3.97), no gene assigned.
- ATP + Cytidine -> ADP + CMP + H+ in the cytosol. ATPcytidine 5-Phosphotransferase (EC 2.7.1.213, 2.7.1.48), encoded by WMA_RS06125.
- Cytidine + GTP -> CMP + GDP + H+ in the cytosol. cytidine kinase (GTP) (EC 2.7.1.213, 2.7.1.48), encoded by WMA_RS06125.
- ATP + CMP <-> ADP + CDP in the cytosol. Cytidylate Kinase (CMP) (EC 2.7.4.14, 2.7.4.25), encoded by WMA_RS09365.
- AMP + CTP <-> ADP + CDP in the cytosol. adenylate kinase (CTP), encoded by 1169285.3.225_17.peg.
- ATP + CDP <-> ADP + CTP in the cytosol. Nucleoside-Diphosphate Kinase (ATP:CDP) (EC 2.7.4.6), encoded by WMA_RS07145.
- CTP + Reduced thioredoxin -> dCTP + H2O + Oxidized thioredoxin in the cytosol. ribonucleoside-triphosphate reductase (CTP) (EC 1.17.4.2), encoded by WMA_RS13755.
- AMP + dCTP <-> ADP + dCDP in the cytosol. adenylate kinase (dCTP), encoded by 1169285.3.225_17.peg.
- ATP + dCMP <-> ADP + dCDP in the cytosol. Cytidylate Kinase (dCMP) (EC 2.7.4.13, 2.7.4.14, 2.7.4.25), encoded by WMA_RS09365.
- ATP + dCDP <-> ADP + dCTP in the cytosol. Nucleoside-Diphosphate Kinase (ATP:dCDP) (EC 2.7.4.6), encoded by WMA_RS07145.
- CDP + Reduced thioredoxin -> dCDP + H2O + Oxidized thioredoxin in the cytosol. Ribonucleoside-Diphosphate Reductase (CDP) (EC 1.17.4.1), encoded by WMA_RS05035 and (WMA_RS05045 or WMA_RS09065) and WMA_RS05040.
- ATP + Deoxyuridine -> ADP + dUMP + H+ in the cytosol. Deoxyuridine Kinase (ATP:Deoxyuridine) (EC 2.7.1.145, 2.7.1.21), encoded by WMA_RS12840.
- dUMP + 5,10-Methylenetetrahydrofolate -> 7,8-Dihydrofolate + dTMP in the cytosol. Thymidylate Synthase (EC 2.1.1.45), encoded by 1169285.3.1278_20.peg.
- ATP + dTMP -> ADP + dTDP in the cytosol. DTMP Kinase (EC 2.7.4.12, 2.7.4.13, 2.7.4.9), encoded by WMA_RS13805.
- AMP + dTTP <-> ADP + dTDP in the cytosol. adenylate kinase (dTTP), encoded by 1169285.3.225_17.peg.
- ATP + dTDP <-> ADP + dTTP in the cytosol. Nucleoside-Diphosphate Kinase (ATP:dTDP) (EC 2.7.4.6), encoded by WMA_RS07145.
- Deoxyuridine + phosphate <-> 2-Deoxy-D-ribose 1-phosphate + uracil in the cytosol. Deoxyuridine Phosphorylase (EC 2.4.2.1, 2.4.2.2, 2.4.2.3, 2.4.2.4), encoded by (WMA_RS03845 or WMA_RS03850) or WMA_RS03770.
- H2O + Inosine -> Hypoxanthine + D-ribose in the cytosol. Inosine hydrolase (EC 3.2.2.8), encoded by WMA_RS10895.
- H2O + Hypoxanthine + NAD+ -> H+ + NADH + Xanthine in the cytosol. hypoxanthine dehydrogenase (EC 1.17.1.4), encoded by WMA_RS12910 or WMA_RS12910.
- phosphate + xanthosine <-> alpha-D-Ribose 1-phosphate + Xanthine in the cytosol. Purine-Nucleoside Phosphorylase (Xanthosine) (EC 2.4.2.-, 2.4.2.1), encoded by WMA_RS03845 or WMA_RS03850.
- Adenosine + phosphate <-> Adenine + alpha-D-Ribose 1-phosphate in the cytosol. Purine-Nucleoside Phosphorylase (Adenosine) (EC 2.4.2.1), encoded by WMA_RS03850 or WMA_RS03845.
- Adenine + H2O + H+ -> Hypoxanthine + Ammonium in the cytosol. adenine deaminase (EC 3.5.4.2), encoded by WMA_RS08110.
- ATP + GDP <-> ADP + GTP in the cytosol. Nucleoside-Diphosphate Kinase (ATP:GDP) (EC 2.7.4.6), encoded by WMA_RS07145.
- ATP + UDP <-> ADP + UTP in the cytosol. Nucleoside-Diphosphate Kinase (ATP:UDP) (EC 2.7.4.6), encoded by 1169285.3.826_16.peg.
- ATP + Ammonium + UTP -> ADP + CTP + 2 H+ + phosphate in the cytosol. CTP Synthase (NH3) (EC 6.3.4.2), encoded by WMA_RS07765.
- Cytidine + UTP -> CMP + H+ + UDP in the cytosol. UTPcytidine 5-phosphotransferase (EC 2.7.1.48), encoded by WMA_RS06125.
- Reduced thioredoxin + UTP -> dUTP + H2O + Oxidized thioredoxin in the cytosol. ribonucleoside-triphosphate reductase (UTP) (EC 1.17.4.2), encoded by WMA_RS13755.
- AMP + dUTP <-> ADP + dUDP in the cytosol. adenylate kinase (dUTP), encoded by 1169285.3.225_17.peg.
- ATP + dUDP <-> ADP + dUTP in the cytosol. Nucleoside-Diphosphate Kinase (ATP:dUDP) (EC 2.7.4.6), encoded by WMA_RS07145.
- AMP + UTP <-> ADP + UDP in the cytosol. Uridine triphosphate:AMP phosphotransferase (EC 2.7.4.10), encoded by 1169285.3.225_17.peg.
- AMP + H2O -> Adenosine + phosphate in the cytosol. 5-Nucleotidase (AMP) (EC 3.1.3.5), encoded by WMA_RS03405.
- ADP + Reduced thioredoxin -> dADP + H2O + Oxidized thioredoxin in the cytosol. Ribonucleoside-Diphosphate Reductase (ADP) (EC 1.17.4.1), encoded by (WMA_RS05045 or WMA_RS09065) and WMA_RS05040 and WMA_RS05035.
- AMP + dATP <-> ADP + dADP in the cytosol. adenylate kinase (dATP), encoded by 1169285.3.225_17.peg.
- dATP + GMP <-> dADP + GDP in the cytosol. guanylate kinase (GMPdATP) (EC 2.7.4.8), encoded by WMA_RS15165 or WMA_RS13030.
- ATP + dADP <-> ADP + dATP in the cytosol. Nucleoside-Diphosphate Kinase (ATP:dADP) (EC 2.7.4.6), encoded by WMA_RS07145.
- ATP + dAMP(2-) <-> ADP + dADP in the cytosol. ATP:AMP Phosphotransferase Ec:2.7.4.11, encoded by WMA_RS04035.
- GDP + Reduced thioredoxin -> dGDP + H2O + Oxidized thioredoxin in the cytosol. Ribonucleoside-Diphosphate Reductase (GDP) (EC 1.17.4.1), encoded by WMA_RS05035 and WMA_RS05040 and (WMA_RS05045 or WMA_RS09065).
- AMP + dGTP <-> ADP + dGDP in the cytosol. adenylate kinase (dGTP), encoded by 1169285.3.225_17.peg.
- ATP + dGMP <-> ADP + dGDP in the cytosol. Deoxyguanylate Kinase (dGMP:ATP) (EC 2.7.4.12, 2.7.4.13, 2.7.4.8), encoded by WMA_RS13030 or WMA_RS15165.
- ATP + dGDP <-> ADP + dGTP in the cytosol. Nucleoside-Diphosphate Kinase (ATP:dGDP) (EC 2.7.4.6), encoded by WMA_RS07145.
- Reduced thioredoxin + UDP -> dUDP + H2O + Oxidized thioredoxin in the cytosol. Ribonucleoside-Diphosphate Reductase (UDP) (EC 1.17.4.1), encoded by WMA_RS05040 and (WMA_RS05045 or WMA_RS09065) and WMA_RS05035.
- ATP + Reduced thioredoxin -> dATP + H2O + Oxidized thioredoxin in the cytosol. ribonucleoside-triphosphate reductase (ATP) (EC 1.17.4.2), encoded by WMA_RS13755.
- GTP + Reduced thioredoxin -> dGTP + H2O + Oxidized thioredoxin in the cytosol. ribonucleoside-triphosphate reductase (GTP) (EC 1.17.4.2), encoded by WMA_RS13755.
- ATP + Thymidine -> ADP + dTMP + H+ in the cytosol. Thymidine Kinase (ATP:Thymidine) (EC 2.7.1.145, 2.7.1.21), encoded by WMA_RS12840.
- ATP + UMP -> ADP + UDP in the cytosol. uridylate kinase (UMP) (EC 2.7.4.22), encoded by 1169285.3.1834_15.peg.
- L-aspartate + GTP + IMP -> N6-(1,2-Dicarboxyethyl)-AMP + GDP + 2 H+ + phosphate in the cytosol. Adenylosuccinate Synthase (EC 6.3.4.4), encoded by 1169285.3.56.peg.
- Cytidine + ITP(3-) -> CMP + H+ + IDP(3-) in the cytosol. ITPcytidine 5-phosphotransferase (EC 2.7.4.14), encoded by WMA_RS09365.
- ATP + IDP(3-) <-> ADP + ITP(3-) in the cytosol. Nucleoside-Diphosphate Kinase (ATP:IDP) (EC 2.7.4.6), encoded by WMA_RS07145.
- 2-deoxyadenosine + H2O + H+ -> Deoxyinosine + Ammonium in the cytosol. Deoxyadenosine Deaminase (EC 3.5.4.4), encoded by WMA_RS03760.
- ATP + 2-deoxyadenosine -> ADP + dAMP(2-) + H+ in the cytosol. Deoxyadenosine Kinase (EC 2.7.1.145, 2.7.1.74, 2.7.1.76), encoded by WMA_RS05735 and WMA_RS05735.
- dAMP(2-) + H2O -> 2-deoxyadenosine + phosphate in the cytosol. 5-Nucleotidase (dAMP) (EC 3.1.3.5, 3.1.3.89), encoded by WMA_RS03405.
- ATP + GMP <-> ADP + GDP in the cytosol. Guanylate Kinase (GMP:ATP) (EC 2.7.4.8), encoded by WMA_RS15165 or WMA_RS13030.
- GMP + 2 H+ + NADPH -> IMP + NADP+ + Ammonium in the cytosol. GMP Reductase (EC 1.7.1.7), encoded by 1169285.3.1863.peg.
- H2O + IMP + NAD+ -> H+ + NADH + Xanthosine 5-phosphate in the cytosol. IMP Dehydrogenase (EC 1.1.1.205), encoded by 1169285.3.1570_19.peg or 1169285.3.166_19.peg.
- ATP + L-glutamine + H2O + Xanthosine 5-phosphate -> AMP + L-glutamate + GMP + 2 H+ + Diphosphate in the cytosol. GMP Synthase (EC 6.3.5.2), encoded by 1169285.3.4_17.peg.
- GMP + H2O -> Guanosine + phosphate in the cytosol. 5-Nucleotidase (GMP) (EC 3.1.3.5), encoded by WMA_RS03405.
- Guanosine + H2O -> Guanine + D-ribose in the cytosol. Guanosine ribohydrolase (EC 3.2.2.1), encoded by WMA_RS10895.
- H2O + Xanthosine 5-phosphate -> phosphate + xanthosine in the cytosol. 5-Nucleotidase (XMP) (EC 3.1.3.5), encoded by WMA_RS03405.
- H2O + xanthosine -> D-ribose + Xanthine in the cytosol. Xanthosine hydrolase (EC 3.2.2.8), encoded by WMA_RS10895.
- dGMP + H2O -> Deoxyguanosine + phosphate in the cytosol. 5-Nucleotidase (dGMP) (EC 3.1.3.5, 3.1.3.89), encoded by WMA_RS03405.
- ATP + Deoxyguanosine -> ADP + dGMP + H+ in the cytosol. ATP:Deoxyguanosine 5-Phosphotransferase (EC 2.7.1.113), encoded by WMA_RS05735 and WMA_RS05735.